Pathway: Sulfur cycle - Sinorhizobium terangae
KEGG pathway steg01320
Organism: Sinorhizobium terangae (Prokaryotes > Bacteria > Alphaproteobacteria > Sinorhizobium)
Derived from the reference map by orthology, which does not show that the pathway is active here.
Class: Pathway map

Assimilatory sulfate reduction, sulfate => H2S (module M00176, complete in this genome):
1) Sulfate => Adenylyl sulfate. ATP + Sulfate <=> Diphosphate + Adenylyl sulfate (R00529, EC 2.7.7.4). Catalysed by bifunctional enzyme CysN/CysC: cysN (QA637_20640), cysN (QA637_30495); sulfate adenylyltransferase subunit 1: cysN (QA637_02850); sulfate adenylyltransferase subunit 2: cysD (QA637_02855), cysD (QA637_20635), cysD (QA637_30500).
2) Adenylyl sulfate => 3'-Phosphoadenylyl sulfate. ATP + Adenylyl sulfate <=> ADP + 3'-Phosphoadenylyl sulfate (R00509, EC 2.7.1.25). Catalysed by bifunctional enzyme CysN/CysC: cysN.
3) 3'-Phosphoadenylyl sulfate => Sulfite. Thioredoxin + 3'-Phosphoadenylyl sulfate <=> Thioredoxin disulfide + Sulfite + Adenosine 3',5'-bisphosphate (R02021, EC 1.8.4.8). Catalysed by phosphoadenosine phosphosulfate reductase: QA637_02860.
4) Sulfite => Hydrogen sulfide. Hydrogen sulfide + 3 NADP+ + 3 H2O <=> Sulfite + 3 NADPH + 3 H+ (R00858, EC 1.8.1.2). Catalysed by sulfite reductase (NADPH) flavoprotein alpha-component: QA637_19565; sulfite reductase (NADPH) hemoprotein beta-component: QA637_05565, QA637_19570.

Further reactions:
- Hydrogen sulfide => L-Cysteine. O-Acetyl-L-serine + Hydrogen sulfide <=> L-Cysteine + Acetate (R00897, EC 2.5.1.47). Catalysed by cysteine synthase: QA637_06495, cysK (QA637_18550).
- Links Tetrathionate and Thiosulfate. Tetrathionate + 2 e- <=> 2 Thiosulfate (R10150). Catalysed by tetrathionate reductase subunit B: QA637_22400.

Modules complete in this genome:
- Cysteine biosynthesis, serine => cysteine (M00021)
- Assimilatory sulfate reduction, sulfate => H2S (M00176)
